Rectum.out.p_ctg.gfa.seq.fa.len.circular.fa.090 (ParkinsonLab/ChickenGIT_modeling): CMP-legionaminate biosynthesis I
Organism: an organism or community that the file does not name
3 reactions and 2 genes.

1. L-glutamine:D-fructose-6-phosphate isomerase (deaminating) (rxn00555_c0), EC 2.6.1.16, 5.3.1.19
   L-Glutamine + D-fructose-6-phosphate <-> L-Glutamate + D-Glucosamine phosphate  (cytosol)
   Genes: Rectum_out_p_ctg_gfa_seq_fa_len_circular_539578_537728
   KEGG R00768; MetaNetX MNXR106675

2. L-glutamine:D-fructose-6-phosphate isomerase (deaminating) (rxn15064_c0), EC 2.6.1.16, 5.3.1.19
   L-Glutamine + 6-O-phosphonato-beta-D-fructofuranose <-> L-Glutamate + D-Glucosamine phosphate  (cytosol)
   Genes: Rectum_out_p_ctg_gfa_seq_fa_len_circular_539578_537728

3. D-Glucosamine 1-phosphate 1,6-phosphomutase (rxn01485_c0), EC 5.4.2.10
   D-Glucosamine1-phosphate <-> D-Glucosamine phosphate  (cytosol)
   Genes: Rectum_out_p_ctg_gfa_seq_fa_len_circular_1021685_1020327
   KEGG R02060; MetaNetX MNXR102526